One subsystem of Clostridium sp. SS2/1 (cgj-tang/MAMBO_MCMC_run), a genome-scale metabolic model of Clostridium sp. SS2/1: 3 reactions and 2 genes.
The model file names no subsystems; reactions are grouped by the subsystem or pathway that their identifiers have in BiGG, VMH, KEGG or MetaCyc, so a group may be only a fragment of its pathway.

1. Alanine glyoxylate aminotransferase (irreversible), EC 2.6.1.44
   L-alanine + glyoxylate => Glycine + pyruvate  (cytosol)
   Genes: 0000000.0.peg.1067 [g62]

2. phosphoserine transaminase, EC 2.6.1.52
   3-phosphonatooxypyruvate(3-) + L-glutamate(1-) => 2-Oxoglutarate + O-Phospho-L-serine  (cytosol)
   Genes: 411484.7.peg.561 [g583]

3. phosphoserine phosphatase (L-serine), EC 3.1.3.3
   H2O + O-Phospho-L-serine => phosphate + L-serine  (cytosol)

Genes: 0000000.0.peg.1067, 411484.7.peg.561

Subsystem: Glycine and Serine Metabolism